One subsystem of output (mishakula-group/BioEMMA_article), a genome-scale metabolic model of an organism or community that the file does not name: 31 reactions and 1 gene.

reaction | equation | compartment | EC | gene rule | PMID
Galactosylglycerol galactohydrolase | H2O + Galactosylglycerol -> Glycerol + Galactose | cytosol | 3.2.1.22 | BJKHBEAE_01807 | -
3-O-alpha-D-Galactosyl-1D-myo-inositol galactohydrolase | H2O + Galactinol -> Galactose + L-Inositol | cytosol | 3.2.1.22 | BJKHBEAE_01807 | -
Epimelibiose galactohydrolase | H2O + Epimelibiose -> Galactose + D-Mannose | cytosol | 3.2.1.22 | BJKHBEAE_01807 | -
Melibiitol galactohydrolase | H2O + Melibiitol -> Sorbitol + Galactose | cytosol | 3.2.1.22 | BJKHBEAE_01807 | -
D-Galactosyl-D-galactosyl-D-glucosyl-N-acylsphingosine | H2O + D-Galactosyl-D-galactosyl-D-glucosyl-N-acylsphingosine -> Galactose + LacCer | cytosol | 3.2.1.22 | BJKHBEAE_01807 | -
a-galactosidase (stachyose) | H2O + Stachyose -> Galactose + Melitose | cytosol | 3.2.1.22 | BJKHBEAE_01807 | -
Raffinose galactohydrolase | H2O + Melitose -> Sucrose + Galactose | cytosol | 3.2.1.22 | BJKHBEAE_01807 | -
Raffinose galactohydrolase | H2O + Melitose -> Sucrose + beta D-Galactose | cytosol | 3.2.1.22 | BJKHBEAE_01807 | -
Raffinose galactohydrolase | H2O + Melitose -> Sucrose + alpha-D-Galactose | cytosol | 3.2.1.22 | BJKHBEAE_01807 | -
alpha-galactosidase, putative / melibiase, putative / alpha-D-galactoside galactohydrolase, putative | H2O + Digalactosylceramide <-> Galactose + Cerebroside | cytosol | 3.2.1.22 | BJKHBEAE_01807 | -
alpha-galactosidase, putative / melibiase, putative / alpha-D-galactoside galactohydrolase, putative | H2O + DGDG <-> Galactose + MGDG | cytosol | 3.2.1.22 | BJKHBEAE_01807 | -
rxn03838 | H2O + Manninotriose -> Galactose + Melibiose | cytosol | 3.2.1.22 | BJKHBEAE_01807 | -
melibiose galactohydrolase | H2O + Melibiose -> D-Glucose + Galactose | cytosol | 3.2.1.22 | BJKHBEAE_01807 | -
alpha-D-galactosidase | H2O + Melibiose -> beta-D-Glucose + alpha-D-Galactose | cytosol | 3.2.1.22 | BJKHBEAE_01807 | -
melibiose galactohydrolase | H2O + Melibiose -> ALPHA-D-GLUCOSE + alpha-D-Galactose | cytosol | 3.2.1.22 | BJKHBEAE_01807 | -
Digalactosylceramide galactohydrolase | H2O + Digalactosylceramide -> Galactose + Cerebroside | cytosol | 3.2.1.22 | BJKHBEAE_01807 | -
Digalactosyl-diacylglycerol galactohydrolase | H2O + DGDG -> Galactose + MGDG | cytosol | 3.2.1.22 | BJKHBEAE_01807 | -
Galactosylglycerol galactohydrolase | H2O + Galactosylglycerol -> Glycerol + beta D-Galactose | cytosol | 3.2.1.22 | BJKHBEAE_01807 | -
Galactosylglycerol galactohydrolase | H2O + Galactosylglycerol -> Glycerol + alpha-D-Galactose | cytosol | 3.2.1.22 | BJKHBEAE_01807 | -
1-alpha-D-Galactosyl-myo-inositol galactohydrolase | H2O + Galactinol -> L-Inositol + beta D-Galactose | cytosol | 3.2.1.22 | BJKHBEAE_01807 | -
1-alpha-D-Galactosyl-myo-inositol galactohydrolase | H2O + Galactinol -> L-Inositol + alpha-D-Galactose | cytosol | 3.2.1.22 | BJKHBEAE_01807 | -
Epimelibiose galactohydrolase | H2O + Epimelibiose -> alpha-D-Galactose + ALPHA-D-MANNOSE | cytosol | 3.2.1.22 | BJKHBEAE_01807 | -
Melibiitol galactohydrolase | H2O + Melibiitol -> Sorbitol + beta D-Galactose | cytosol | 3.2.1.22 | BJKHBEAE_01807 | -
Melibiitol galactohydrolase | H2O + Melibiitol -> Sorbitol + alpha-D-Galactose | cytosol | 3.2.1.22 | BJKHBEAE_01807 | -
R03634 | H2O + Stachyose -> Melitose + beta D-Galactose | cytosol | 3.2.1.22 | BJKHBEAE_01807 | -
R03634 | H2O + Stachyose -> Melitose + alpha-D-Galactose | cytosol | 3.2.1.22 | BJKHBEAE_01807 | -
Digalactosylceramide galactohydrolase | H2O + Digalactosylceramide -> beta D-Galactose + Cerebroside | cytosol | 3.2.1.22 | BJKHBEAE_01807 | -
Digalactosylceramide galactohydrolase | H2O + Digalactosylceramide -> Cerebroside + alpha-D-Galactose | cytosol | 3.2.1.22 | BJKHBEAE_01807 | -
Digalactosyl-diacylglycerol galactohydrolase | H2O + 2,3-Di-O-acyl-1-O-(6-O-alpha-D-galactosyl-beta-D-galactosyl)-D- glycerol -> beta D-Galactose + MGDG | cytosol | 3.2.1.22 | BJKHBEAE_01807 | -
Digalactosyl-diacylglycerol galactohydrolase | H2O + 2,3-Di-O-acyl-1-O-(6-O-alpha-D-galactosyl-beta-D-galactosyl)-D- glycerol -> MGDG + alpha-D-Galactose | cytosol | 3.2.1.22 | BJKHBEAE_01807 | -
R05549 | H2O + Manninotriose -> Melibiose + alpha-D-Galactose | cytosol | 3.2.1.22 | BJKHBEAE_01807 | -

Subsystem: melibiose degradation